trehalose degradation IV in an organism or community that the file does not name
Subsystem of filtered-Reactions.tbl (DriesClose/Validation-PaRMMoSaHN), a genome-scale metabolic model of an organism or community that the file does not name. It holds 3 reactions and 1 gene.

1. ATP:D-glucose 6-phosphotransferase, EC 2.7.1.1, 2.7.1.2
   D-Glucose + ATP => H+ + ADP + D-glucose-6-phosphate  (cytosol)
   Genes: KMAKEL_04470

2. ATP:beta-D-glucose 6-phosphotransferase, EC 2.7.1.1, 2.7.1.2
   beta-D-Glucose + ATP => H+ + ADP + beta-D-Glucose 6-phosphate  (cytosol)
   Genes: KMAKEL_04470

3. ATP:alpha-D-glucose 6-phosphotransferase, EC 2.7.1.1, 2.7.1.2
   ATP + ALPHA-D-GLUCOSE => H+ + ADP + 6-O-phosphonato-alpha-D-glucopyranose  (cytosol)
   Genes: KMAKEL_04470